2-Oxocarboxylic acid metabolism - Mycobacterium marinum E11
KEGG pathway mmae01210
Organism: Mycobacterium marinum E11 (Prokaryotes > Bacteria > Actinomycetota > Mycobacterium)
Genes are placed on KEGG's reference pathway by orthology. The organism may not use every step.
Only part of this genome's gene assignments is listed here.
Class: Pathway map

2-Oxocarboxylic acids, also called 2-oxo acids and alpha-keto acids, are the most elementary set of metabolites that includes pyruvate (2-oxopropanoate), 2-oxobutanoate, oxaloacetate (2-oxosuccinate) and 2-oxoglutarate. This diagram illustrates the architecture of chain extension and modification reaction modules for 2-oxocarboxylic acids. The chain extension module RM001 is a tricarboxylic pathway where acetyl-CoA derived carbon is used to extend the chain length by one. The chain modification modules RM002 (including RM032) and RM033, together with a reductive amination step (RC00006 or RC00036), generate basic and branched-chain amino acids, respectively. The modification module RM030 is used in the biosynthesis of glucosinolates, a class of plant secondary metabolites, for conversion to oxime followed by addition of thio-glucose moiety. Furthermore, the chain extension from 2-oxoadipate to 2-oxosuberate is followed by coenzyme B biosynthesis in methonogenic archaea.

## Valine/isoleucine biosynthesis, pyruvate => valine / 2-oxobutanoate => isoleucine (module M00019, complete in this genome)
1. Pyruvate => (S)-2-Acetolactate. (S)-2-Acetolactate + CO2 <=> 2 Pyruvate (R00226, EC 2.2.1.6). Catalysed by acetolactate synthase I/II/III large subunit: ilvB1 (MMARE11_16290), ilvB1_3 (MMARE11_22540), ilvB1_2 (MMARE11_31830), ilvX (MMARE11_48070); acetolactate synthase I/III small subunit: ilvN (MMARE11_16300).
2. (S)-2-Acetolactate <=> 3-Hydroxy-3-methyl-2-oxobutanoic acid (R05071, EC 1.1.1.86). Catalysed by ketol-acid reductoisomerase: ilvC (MMARE11_16310).
3. 3-Hydroxy-3-methyl-2-oxobutanoic acid => (R)-2,3-Dihydroxy-3-methylbutanoate. (R)-2,3-Dihydroxy-3-methylbutanoate + NADP+ <=> 3-Hydroxy-3-methyl-2-oxobutanoic acid + NADPH + H+ (R04440, EC 1.1.1.86). Catalysed by ketol-acid reductoisomerase: ilvC.
  Alternative to steps 2-3: (S)-2-Acetolactate => (R)-2,3-Dihydroxy-3-methylbutanoate. (R)-2,3-Dihydroxy-3-methylbutanoate + NADP+ <=> (S)-2-Acetolactate + NADPH + H+ (R04439, EC 1.1.1.86). Catalysed by ketol-acid reductoisomerase: ilvC.
4. (R)-2,3-Dihydroxy-3-methylbutanoate => 3-Methyl-2-oxobutanoic acid. (R)-2,3-Dihydroxy-3-methylbutanoate <=> 3-Methyl-2-oxobutanoic acid + H2O (R04441, EC 4.2.1.9). Catalysed by dihydroxy-acid dehydratase: ilvD (MMARE11_03960).
5. 3-Methyl-2-oxobutanoic acid <=> L-Valine. L-Valine + 2-Oxoglutarate <=> 3-Methyl-2-oxobutanoic acid + L-Glutamate (R01214, EC 2.6.1.42). Catalysed by branched-chain amino acid aminotransferase: ilvE (MMARE11_31570).
6. New starting compound: 2-Oxobutanoate => (S)-2-Aceto-2-hydroxybutanoate. Pyruvate + 2-Oxobutanoate <=> (S)-2-Aceto-2-hydroxybutanoate + CO2 (R08648, EC 2.2.1.6). Catalysed by acetolactate synthase I/II/III large subunit: ilvB1, ilvB1_3, ilvB1_2, ilvX; acetolactate synthase I/III small subunit: ilvN.
7. (S)-2-Aceto-2-hydroxybutanoate <=> (R)-3-Hydroxy-3-methyl-2-oxopentanoate (R05069, EC 1.1.1.86). Catalysed by ketol-acid reductoisomerase: ilvC.
8. (R)-3-Hydroxy-3-methyl-2-oxopentanoate => (R)-2,3-Dihydroxy-3-methylpentanoate. (R)-2,3-Dihydroxy-3-methylpentanoate + NADP+ <=> (R)-3-Hydroxy-3-methyl-2-oxopentanoate + NADPH + H+ (R05068, EC 1.1.1.86). Catalysed by ketol-acid reductoisomerase: ilvC.
9. (R)-2,3-Dihydroxy-3-methylpentanoate => (S)-3-Methyl-2-oxopentanoic acid. (R)-2,3-Dihydroxy-3-methylpentanoate <=> (S)-3-Methyl-2-oxopentanoic acid + H2O (R05070, EC 4.2.1.9). Catalysed by dihydroxy-acid dehydratase: ilvD.
10. (S)-3-Methyl-2-oxopentanoic acid <=> L-Isoleucine. L-Isoleucine + 2-Oxoglutarate <=> (S)-3-Methyl-2-oxopentanoic acid + L-Glutamate (R02199, EC 2.6.1.42). Catalysed by branched-chain amino acid aminotransferase: ilvE.

## Citrate cycle, first carbon oxidation, oxaloacetate => 2-oxoglutarate (module M00010, complete in this genome)
1. Oxaloacetate + Acetyl-CoA => Citrate. Citrate + CoA <=> Acetyl-CoA + H2O + Oxaloacetate (R00351, EC 2.3.3.1, 2.3.3.5). Catalysed by citrate synthase: gltA2 (MMARE11_44650), citA (MMARE11_44680); 2-methylcitrate synthase: gltA1 (MMARE11_13480).
2. Citrate => Isocitrate. Citrate <=> cis-Aconitate + H2O (R01325, EC 4.2.1.3). Catalysed by aconitate hydratase A / 2-methylisocitrate dehydratase: acn (MMARE11_22040). Then: Isocitrate <=> cis-Aconitate + H2O (R01900, EC 4.2.1.3). Catalysed by aconitate hydratase A / 2-methylisocitrate dehydratase: acn. Alternatively: Citrate <=> Isocitrate (R01324, EC 4.2.1.3). Catalysed by aconitate hydratase A / 2-methylisocitrate dehydratase: acn.
3. Isocitrate => 2-Oxoglutarate. Isocitrate + NADP+ <=> Oxalosuccinate + NADPH + H+ (R01899, EC 1.1.1.42). Catalysed by isocitrate dehydrogenase: icd2 (MMARE11_01450), icd1 (MMARE11_11460). Then: Oxalosuccinate <=> 2-Oxoglutarate + CO2 (R00268, EC 1.1.1.42). Catalysed by isocitrate dehydrogenase: icd2, icd1. Alternatively: Isocitrate + NADP+ <=> 2-Oxoglutarate + CO2 + NADPH + H+ (R00267, EC 1.1.1.42). Catalysed by isocitrate dehydrogenase: icd2, icd1.

## Ornithine biosynthesis, glutamate => ornithine (module M00028, complete in this genome)
1. L-Glutamate => N-Acetyl-L-glutamate. Acetyl-CoA + L-Glutamate <=> CoA + N-Acetyl-L-glutamate (R00259, EC 2.3.1.1). Catalysed by amino-acid N-acetyltransferase: MMARE11_18920; glutamate N-acetyltransferase / amino-acid N-acetyltransferase: argJ (MMARE11_23860); N-acetylglutamate synthase: MMARE11_06930.
2. N-Acetyl-L-glutamate => N-Acetyl-L-glutamate 5-phosphate. ATP + N-Acetyl-L-glutamate <=> ADP + N-Acetyl-L-glutamate 5-phosphate (R02649, EC 2.7.2.8). Catalysed by acetylglutamate kinase: argB (MMARE11_23870).
3. N-Acetyl-L-glutamate 5-phosphate => N-Acetyl-L-glutamate 5-semialdehyde. N-Acetyl-L-glutamate 5-semialdehyde + Orthophosphate + NADP+ <=> N-Acetyl-L-glutamate 5-phosphate + NADPH + H+ (R03443, EC 1.2.1.38). Catalysed by N-acetyl-gamma-glutamyl-phosphate reductase: argC (MMARE11_23850).
4. N-Acetyl-L-glutamate 5-semialdehyde => N-Acetylornithine. N-Acetylornithine + 2-Oxoglutarate <=> N-Acetyl-L-glutamate 5-semialdehyde + L-Glutamate (R02283, EC 2.6.1.11). Catalysed by acetylornithine/N-succinyldiaminopimelate aminotransferase: argD (MMARE11_23880).
5. N-Acetylornithine => L-Ornithine. N-Acetylornithine + L-Glutamate <=> L-Ornithine + N-Acetyl-L-glutamate (R02282, EC 2.3.1.35). Catalysed by glutamate N-acetyltransferase / amino-acid N-acetyltransferase: argJ.

## Leucine biosynthesis, 2-oxoisovalerate => 2-oxoisocaproate (module M00432, complete in this genome)
1. 3-Methyl-2-oxobutanoic acid + Acetyl-CoA => alpha-Isopropylmalate. alpha-Isopropylmalate + CoA <=> Acetyl-CoA + 3-Methyl-2-oxobutanoic acid + H2O (R01213, EC 2.3.3.13). Catalysed by 2-isopropylmalate synthase: leuA (MMARE11_50480).
2. alpha-Isopropylmalate => (2R,3S)-3-Isopropylmalate. alpha-Isopropylmalate <=> 2-Isopropylmaleate + H2O (R03968, EC 4.2.1.33). Catalysed by 3-isopropylmalate/(R)-2-methylmalate dehydratase large subunit: leuC (MMARE11_16450); 3-isopropylmalate/(R)-2-methylmalate dehydratase small subunit: leuD (MMARE11_16460). Then: (2R,3S)-3-Isopropylmalate <=> 2-Isopropylmaleate + H2O (R04001, EC 4.2.1.33). Catalysed by 3-isopropylmalate/(R)-2-methylmalate dehydratase large subunit: leuC; 3-isopropylmalate/(R)-2-methylmalate dehydratase small subunit: leuD.
3. (2R,3S)-3-Isopropylmalate => 4-Methyl-2-oxopentanoate. (2R,3S)-3-Isopropylmalate + NAD+ <=> (2S)-2-Isopropyl-3-oxosuccinate + NADH + H+ (R04426, EC 1.1.1.85). Catalysed by 3-isopropylmalate dehydrogenase: leuB (MMARE11_16350). Then: 4-Methyl-2-oxopentanoate + CO2 <=> (2S)-2-Isopropyl-3-oxosuccinate (R01652). Non-enzymatic.

## Pyruvate oxidation, pyruvate => acetyl-CoA (module M00307, complete in this genome)
1. Pyruvate + Thiamin diphosphate => 2-(alpha-Hydroxyethyl)thiamine diphosphate. Pyruvate + Thiamin diphosphate <=> 2-(alpha-Hydroxyethyl)thiamine diphosphate + CO2 (R00014, EC 1.2.4.1, 2.2.1.6). Catalysed by pyruvate dehydrogenase E1 component subunit alpha: MMARE11_34010; pyruvate dehydrogenase E1 component subunit beta: MMARE11_34020; pyruvate dehydrogenase E1 component: aceE (MMARE11_32350), aceE_1 (MMARE11_38540); acetolactate synthase I/II/III large subunit: ilvB1, ilvB1_3, ilvB1_2, ilvX; acetolactate synthase I/III small subunit: ilvN.
2. 2-(alpha-Hydroxyethyl)thiamine diphosphate + Enzyme N6-(lipoyl)lysine <=> [Dihydrolipoyllysine-residue acetyltransferase] S-acetyldihydrolipoyllysine + Thiamin diphosphate (R03270, EC 1.2.4.1). Catalysed by pyruvate dehydrogenase E1 component subunit alpha: MMARE11_34010; pyruvate dehydrogenase E1 component subunit beta: MMARE11_34020; pyruvate dehydrogenase E1 component: aceE, aceE_1.
3. [Dihydrolipoyllysine-residue acetyltransferase] S-acetyldihydrolipoyllysine => Acetyl-CoA + Enzyme N6-(dihydrolipoyl)lysine. Acetyl-CoA + Enzyme N6-(dihydrolipoyl)lysine <=> CoA + [Dihydrolipoyllysine-residue acetyltransferase] S-acetyldihydrolipoyllysine (R02569, EC 2.3.1.12). Catalysed by pyruvate dehydrogenase E2 component (dihydrolipoyllysine-residue acetyltransferase): sucB (MMARE11_31620), MMARE11_34030.
  Alternative to steps 1-3: Pyruvate => Acetyl-CoA. Pyruvate + CoA + NAD+ <=> Acetyl-CoA + CO2 + NADH + H+ (R00209, EC 1.2.1.104). Catalysed by pyruvate dehydrogenase E1 component subunit alpha: MMARE11_34010; pyruvate dehydrogenase E1 component subunit beta: MMARE11_34020; pyruvate dehydrogenase E1 component: aceE, aceE_1; dihydrolipoyl dehydrogenase: lpd (MMARE11_07350); pyruvate dehydrogenase E2 component (dihydrolipoyllysine-residue acetyltransferase): sucB, MMARE11_34030. Alternatively: 2 Reduced ferredoxin + Acetyl-CoA + CO2 + 2 H+ <=> 2 Oxidized ferredoxin + Pyruvate + CoA (R01196, EC 1.2.7.1, 1.2.7.11). Catalysed by 2-oxoglutarate/2-oxoacid ferredoxin oxidoreductase subunit alpha: porA (MMARE11_36860); 2-oxoglutarate/2-oxoacid ferredoxin oxidoreductase subunit beta: porB (MMARE11_36850); pyruvate-ferredoxin/flavodoxin oxidoreductase: MMARE11_33150. Alternatively: Pyruvate + CoA + Oxidized flavodoxin <=> Acetyl-CoA + CO2 + Reduced flavodoxin (R10866, EC 1.2.8.1). Catalysed by pyruvate-ferredoxin/flavodoxin oxidoreductase: MMARE11_33150.
4. Enzyme N6-(dihydrolipoyl)lysine => Enzyme N6-(lipoyl)lysine. Enzyme N6-(dihydrolipoyl)lysine + NAD+ <=> Enzyme N6-(lipoyl)lysine + NADH + H+ (R07618, EC 1.8.1.4). Catalysed by dihydrolipoyl dehydrogenase: lpd.

## Ectoine biosynthesis, aspartate => ectoine (module M00033, partly present)
1. L-Aspartate => 4-Phospho-L-aspartate. ATP + L-Aspartate <=> ADP + 4-Phospho-L-aspartate (R00480, EC 2.7.2.4). Catalysed by aspartate kinase: ask (MMARE11_50450).
2. 4-Phospho-L-aspartate => L-Aspartate 4-semialdehyde. L-Aspartate 4-semialdehyde + Orthophosphate + NADP+ <=> 4-Phospho-L-aspartate + NADPH + H+ (R02291, EC 1.2.1.11). Catalysed by aspartate-semialdehyde dehydrogenase: asd (MMARE11_50440).
3. L-Aspartate 4-semialdehyde => L-2,4-Diaminobutanoate. L-Glutamate + L-Aspartate 4-semialdehyde <=> 2-Oxoglutarate + L-2,4-Diaminobutanoate (R06977, EC 2.6.1.76). Catalysed by diaminobutyrate-2-oxoglutarate transaminase: gabT_2 (MMARE11_01530).
4. L-2,4-Diaminobutanoate => N(gamma)-Acetyldiaminobutyrate. Reaction R06978.
5. N(gamma)-Acetyldiaminobutyrate => Ectoine. Reaction R06979.

## Isoleucine biosynthesis, pyruvate => 2-oxobutanoate (module M00535, partly present)
1. Pyruvate => (R)-2-Methylmalate. Reaction R07399.
2. (R)-2-Methylmalate => 2-Methylmaleate. (R)-2-Methylmalate <=> 2-Methylmaleate + H2O (R03896, EC 4.2.1.35). Catalysed by 3-isopropylmalate/(R)-2-methylmalate dehydratase large subunit: leuC; 3-isopropylmalate/(R)-2-methylmalate dehydratase small subunit: leuD.
3. 2-Methylmaleate => D-erythro-3-Methylmalate. 2-Methylmaleate + H2O <=> D-erythro-3-Methylmalate (R03898, EC 4.2.1.35). Catalysed by 3-isopropylmalate/(R)-2-methylmalate dehydratase large subunit: leuC; 3-isopropylmalate/(R)-2-methylmalate dehydratase small subunit: leuD.
4. D-erythro-3-Methylmalate => 2-Oxobutanoate. 2-Oxobutanoate + CO2 + NADH + H+ <=> D-erythro-3-Methylmalate + NAD+ (R00994, EC 1.1.1.85). Catalysed by 3-isopropylmalate dehydrogenase: leuB.

## Further reactions
  2-Oxoglutarate <=> L-Glutamate. L-Alanine + 2-Oxoglutarate <=> Pyruvate + L-Glutamate (R00258, EC 2.6.1.2). Catalysed by alanine-synthesizing transaminase: MMARE11_05680.
  2-Oxoglutarate => Succinyl-CoA. 2 Reduced ferredoxin + Succinyl-CoA + CO2 + 2 H+ <=> 2 Oxidized ferredoxin + 2-Oxoglutarate + CoA (R01197, EC 1.2.7.11, 1.2.7.3). Catalysed by 2-oxoglutarate/2-oxoacid ferredoxin oxidoreductase subunit alpha: porA; 2-oxoglutarate/2-oxoacid ferredoxin oxidoreductase subunit beta: porB.
  2-Oxoglutarate => Succinyl-CoA. 2-Oxoglutarate + CoA + NAD+ <=> Succinyl-CoA + CO2 + NADH + H+ (R08549, EC 1.2.1.105). Catalysed by dihydrolipoyl dehydrogenase: lpd; multifunctional 2-oxoglutarate metabolism enzyme: kgd (MMARE11_40060).
  2-Oxoadipate => Glutaryl-CoA. 2-Oxoadipate + CoA + NAD+ <=> Glutaryl-CoA + CO2 + NADH + H+ (R01933, EC 1.2.1.-). Catalysed by dihydrolipoyl dehydrogenase: lpd.
  (S)-2-Acetolactate => (R)-Acetoin. (S)-2-Acetolactate <=> (R)-Acetoin + CO2 (R02948, EC 4.1.1.5). Catalysed by acetolactate decarboxylase: MMARE11_14070.
  3-Methyl-2-oxobutanoic acid => 2-Methylpropanoyl-CoA. 3-Methyl-2-oxobutanoic acid + CoA + NAD+ <=> 2-Methylpropanoyl-CoA + CO2 + NADH + H+ (R01210, EC 1.2.1.25). Catalysed by 2-oxoisovalerate dehydrogenase E1 component subunit alpha: pdhA (MMARE11_37300); 2-oxoisovalerate dehydrogenase E1 component subunit beta: pdhB (MMARE11_37290); dihydrolipoyl dehydrogenase: lpd; 2-oxoisovalerate dehydrogenase E2 component (dihydrolipoyl transacylase): pdhC (MMARE11_37280).
  2-Oxobutanoate <=> (S)-2-Aminobutanoate. (S)-2-Aminobutanoate + 2-Oxoglutarate <=> 2-Oxobutanoate + L-Glutamate (R10991, EC 2.6.1.42). Catalysed by branched-chain amino acid aminotransferase: ilvE.
  (S)-3-Methyl-2-oxopentanoic acid => (S)-2-Methylbutanoyl-CoA. (S)-3-Methyl-2-oxopentanoic acid + CoA + NAD+ <=> (S)-2-Methylbutanoyl-CoA + CO2 + NADH + H+ (R03171, EC 1.2.1.25). Catalysed by 2-oxoisovalerate dehydrogenase E1 component subunit alpha: pdhA; 2-oxoisovalerate dehydrogenase E1 component subunit beta: pdhB; dihydrolipoyl dehydrogenase: lpd; 2-oxoisovalerate dehydrogenase E2 component (dihydrolipoyl transacylase): pdhC.
  alpha-Isopropylmalate => (2R,3S)-3-Isopropylmalate. (2R,3S)-3-Isopropylmalate <=> alpha-Isopropylmalate (R10170, EC 4.2.1.33). Catalysed by 3-isopropylmalate/(R)-2-methylmalate dehydratase large subunit: leuC; 3-isopropylmalate/(R)-2-methylmalate dehydratase small subunit: leuD.
  (2R,3S)-3-Isopropylmalate => 4-Methyl-2-oxopentanoate. (2R,3S)-3-Isopropylmalate + NAD+ <=> 4-Methyl-2-oxopentanoate + CO2 + NADH + H+ (R10052, EC 1.1.1.85). Catalysed by 3-isopropylmalate dehydrogenase: leuB.
  4-Methyl-2-oxopentanoate <=> L-Leucine. L-Leucine + 2-Oxoglutarate <=> 4-Methyl-2-oxopentanoate + L-Glutamate (R01090, EC 2.6.1.42). Catalysed by branched-chain amino acid aminotransferase: ilvE.
  4-Methyl-2-oxopentanoate => 3-Methylbutanoyl-CoA. 4-Methyl-2-oxopentanoate + CoA + NAD+ <=> 3-Methylbutanoyl-CoA + CO2 + NADH + H+ (R01651, EC 1.2.1.25). Catalysed by 2-oxoisovalerate dehydrogenase E1 component subunit alpha: pdhA; 2-oxoisovalerate dehydrogenase E1 component subunit beta: pdhB; dihydrolipoyl dehydrogenase: lpd; 2-oxoisovalerate dehydrogenase E2 component (dihydrolipoyl transacylase): pdhC.
  2-(2'-Methylthio)ethylmalic acid <=> 3-(2'-Methylthio)ethylmalic acid (R08620, EC 4.2.1.170). Catalysed by 3-isopropylmalate/(R)-2-methylmalate dehydratase large subunit: leuC.
  Links 2-Oxo-5-methylthiopentanoic acid and Homomethionine. 2-Oxo-5-methylthiopentanoic acid + L-Amino acid <=> Homomethionine + 2-Oxo acid (R08622, EC 2.6.1.-). Catalysed by branched-chain amino acid aminotransferase: ilvE.
  2-(3'-Methylthio)propylmalic acid <=> 3-(3'-Methylthio)propylmalic acid (R08624, EC 4.2.1.170). Catalysed by 3-isopropylmalate/(R)-2-methylmalate dehydratase large subunit: leuC.
  Links 2-Oxo-6-methylthiohexanoic acid and Dihomomethionine. 2-Oxo-6-methylthiohexanoic acid + L-Amino acid <=> Dihomomethionine + 2-Oxo acid (R08626, EC 2.6.1.-). Catalysed by branched-chain amino acid aminotransferase: ilvE.
  2-(4'-Methylthio)butylmalic acid <=> 3-(4'-Methylthio)butylmalic acid (R08628, EC 4.2.1.170). Catalysed by 3-isopropylmalate/(R)-2-methylmalate dehydratase large subunit: leuC.
  2-(5'-Methylthio)pentylmalic acid <=> 3-(5'-Methylthio)pentylmalic acid (R08634, EC 4.2.1.170). Catalysed by 3-isopropylmalate/(R)-2-methylmalate dehydratase large subunit: leuC.
  2-(6'-Methylthio)hexylmalic acid <=> 3-(6'-Methylthio)hexylmalic acid (R08641, EC 4.2.1.170). Catalysed by 3-isopropylmalate/(R)-2-methylmalate dehydratase large subunit: leuC.
  2-(7'-Methylthio)heptylmalic acid <=> 3-(7'-Methylthio)heptylmalic acid (R08645, EC 4.2.1.170). Catalysed by 3-isopropylmalate/(R)-2-methylmalate dehydratase large subunit: leuC.

## Modules complete in this genome
  Valine/isoleucine biosynthesis, pyruvate => valine / 2-oxobutanoate => isoleucine (M00019)
  Ornithine biosynthesis, glutamate => ornithine (M00028)
  Citrate cycle, first carbon oxidation, oxaloacetate => 2-oxoglutarate (M00010)
  Citrate cycle, second carbon oxidation, 2-oxoglutarate => oxaloacetate (M00011)
  Leucine biosynthesis, 2-oxoisovalerate => 2-oxoisocaproate (M00432)
  Pyruvate oxidation, pyruvate => acetyl-CoA (M00307)
